One subsystem of Path2Models BMID000000142221, a genome-scale metabolic model of Corynebacterium pseudotuberculosis (strain 1002): 1 reaction and 1 gene.
The model assigns no subsystems; reactions are grouped by the KEGG pathway of their KEGG reaction, so a group may be only a fragment of its pathway. Arrows are two-way because the pipeline did not curate directions.

1. (1S,2R)-1-C-(indol-3-yl)glycerol 3-phosphate D-glyceraldehyde-3-phosphate-lyase, EC 4.1.2.8, 4.2.1.20
   indole + D-glyceraldehyde 3-phosphate <=> (1S,2R)-1-C-(indol-3-yl)glycerol 3-phosphate(2-)  (intracellular)
   Genes: Cp1002_2088

Subsystem: Benzoxazinoid biosynthesis